Citric Acid Cycle in an organism or community that the file does not name
Subsystem of Bproducta.tcds.top4.gramPosN.cim8.manual (NoraBeier/cAAMsGEMs_of_SIHUMIx), a genome-scale metabolic model of an organism or community that the file does not name. It holds 11 reactions and 11 genes.
The model file names no subsystems; reactions are grouped by the subsystem or pathway that their identifiers have in BiGG, VMH, KEGG or MetaCyc, so a group may be only a fragment of its pathway.

- Fumarate + Menaquinol 8 → Menaquinone 8 + Succinate in the cytosol. Fumarate reductase, encoded by lcl_CP039126_1_prot_QMW80597_1_4954.
- 2-Demethylmenaquinol 8 + Fumarate → 2-Demethylmenaquinone 8 + Succinate in the cytosol. Fumarate reductase (EC 1.3.99.1), encoded by lcl_CP039126_1_prot_QMW80597_1_4954.
- Fumarate + H2O ⇌ L-Malate in the cytosol. Fumarase (EC 4.2.1.2), encoded by lcl_CP039126_1_prot_QMW80595_1_4952 and lcl_CP039126_1_prot_QMW80596_1_4953.
- L-Malate + NAD+ ⇌ H+ + NADH + Oxaloacetate in the cytosol. Malate dehydrogenase (EC 1.1.1.299, 1.1.1.37), encoded by lcl_CP039126_1_prot_QMW80308_1_4644.
- Acetyl-CoA + H2O + Oxaloacetate → Citrate + CoA + H+ in the cytosol. Citrate synthase (EC 2.3.3.1, 2.3.3.16, 2.3.3.3), encoded by lcl_CP039126_1_prot_QMW77547_1_1585 or lcl_CP039126_1_prot_QMW78628_1_2783.
- Citrate ⇌ Isocitrate in the cytosol. Aconitate hydratase (EC 4.2.1.3), encoded by lcl_CP039126_1_prot_QMW76585_1_533.
- Cis-Aconitate + H2O ⇌ Isocitrate in the cytosol. Aconitase (half-reaction B, Isocitrate hydro-lyase) (EC 4.2.1.3), encoded by lcl_CP039126_1_prot_QMW76585_1_533.
- Isocitrate + NADP+ ⇌ 2-Oxoglutarate + CO2 + NADPH in the cytosol. Isocitrate dehydrogenase (NADP) (EC 1.1.1.42), encoded by lcl_CP039126_1_prot_QMW78626_1_2781.
- Citrate ⇌ Cis-Aconitate + H2O in the cytosol. Aconitase (half-reaction A, Citrate hydro-lyase) (EC 4.2.1.3), encoded by lcl_CP039126_1_prot_QMW76585_1_533.
- Citrate → Acetate + Oxaloacetate in the cytosol. Citrate lyase (EC 4.1.3.6), encoded by lcl_CP039126_1_prot_QMW79136_1_3340 or lcl_CP039126_1_prot_QMW79137_1_3341 or lcl_CP039126_1_prot_QMW79138_1_3342 or (lcl_CP039126_1_prot_QMW79136_1_3340 and lcl_CP039126_1_prot_QMW79137_1_3341) or (lcl_CP039126_1_prot_QMW79136_1_3340 and lcl_CP039126_1_prot_QMW79138_1_3342) or (lcl_CP039126_1_prot_QMW79137_1_3341 and lcl_CP039126_1_prot_QMW79138_1_3342) or (lcl_CP039126_1_prot_QMW79136_1_3340 and lcl_CP039126_1_prot_QMW79137_1_3341 and lcl_CP039126_1_prot_QMW79138_1_3342).
- FADH2 + Fumarate → FAD + Succinate in the cytosol. Succinate dehydrogenase (EC 1.3.5.1), encoded by lcl_CP039126_1_prot_QMW80597_1_4954.

Genes: lcl_CP039126_1_prot_QMW76585_1_533, lcl_CP039126_1_prot_QMW79136_1_3340, lcl_CP039126_1_prot_QMW79137_1_3341, lcl_CP039126_1_prot_QMW79138_1_3342, lcl_CP039126_1_prot_QMW77547_1_1585, lcl_CP039126_1_prot_QMW78628_1_2783, lcl_CP039126_1_prot_QMW80597_1_4954, lcl_CP039126_1_prot_QMW80595_1_4952, lcl_CP039126_1_prot_QMW80596_1_4953, lcl_CP039126_1_prot_QMW78626_1_2781, lcl_CP039126_1_prot_QMW80308_1_4644